Cardiolipin Biosynthesis CL(a-13:0/a-13:0/i-15:0/i-15:0)[rac] (SMP0356327)

Organism: Homo sapiens
Category: Metabolite Pathway / Metabolic

Summary:
Cardiolipin (CL) is an important component of the inner mitochondrial membrane where it constitutes about 20% of the total lipid composition. It is essential for the optimal function of numerous enzymes that are involved in mitochondrial energy metabolism (Wikipedia). Cardiolipin biosynthesis occurs mainly in the mitochondria, but there also exists an alternative synthesis route for CDP-diacylglycerol that takes place in the endoplasmic reticulum. This second route may supplement this pathway. All membrane-localized enzymes are coloured dark green in the image. First, dihydroxyacetone phosphate (or glycerone phosphate) from glycolysis is used by the cytosolic enzyme glycerol-3-phosphate dehydrogenase [NAD(+)] to synthesize sn-glycerol 3-phosphate. Second, the mitochondrial outer membrane enzyme glycerol-3-phosphate acyltransferase esterifies an acyl-group to the sn-1 position of sn-glycerol 3-phosphate to form 1-acyl-sn-glycerol 3-phosphate (lysophosphatidic acid or LPA). Third, the enzyme 1-acyl-sn-glycerol-3-phosphate acyltransferase converts LPA into phosphatidic acid (PA or 1,2-diacyl-sn-glycerol 3-phosphate) by esterifying an acyl-group to the sn-2 position of the glycerol backbone. PA is then transferred to the inner mitochondrial membrane to continue cardiolipin synthesis. Fourth, magnesium-dependent phosphatidate cytidylyltransferase catalyzes the conversion of PA into CDP-diacylglycerol. Fifth, CDP-diacylglycerol--glycerol-3-phosphate 3-phosphatidyltransferase synthesizes phosphatidylglycerophosphate (PGP). Sixth, phosphatidylglycerophosphatase and protein-tyrosine phosphatase dephosphorylates PGP to form phosphatidylglycerol (PG). Last, cardiolipin synthase catalyzes the synthesis of cardiolipin by transferring a phosphatidyl group from a second CDP-diacylglycerol to PG. It requires a divalent metal cation cofactor.

Reactions among these elements:
1. Dihydroxyacetone phosphate + NADH => Glycerol 3-phosphate + NAD; catalysed by Glycerol-3-phosphate dehydrogenase [NAD(+)], cytoplasmic (GPD1)
2. Anteisotridecanoyl-CoA + Glycerol 3-phosphate => Coenzyme A + LysoPA(a-13:0/0:0); catalysed by Glycerol-3-phosphate acyltransferase (GPAM)
3. LysoPA(a-13:0/0:0) + Anteisotridecanoyl-CoA => PA(a-13:0/a-13:0) + Coenzyme A; catalysed by 1-Acyl-sn-glycerol-3-phosphate acyltransferase epsilon (AGPAT5)
4. Cytidine triphosphate + PA(a-13:0/a-13:0) => Pyrophosphate + CDP-DG(a-13:0/a-13:0); catalysed by Phosphatidate cytidylyltransferase 2 (CDS2)
5. CDP-DG(a-13:0/a-13:0) + Glycerol 3-phosphate => PGP(a-13:0/a-13:0) + Cytidine monophosphate; catalysed by CDP-diacylglycerol--glycerol-3-phosphate 3-phosphatidyltransferase, mitochondrial (PGS1)

Proteins:
Glycerol-3-phosphate dehydrogenase [NAD(+)], cytoplasmic (GPD1, P21695); 1-Acyl-sn-glycerol-3-phosphate acyltransferase epsilon (AGPAT5, Q9NUQ2); Phosphatidate cytidylyltransferase 2 (CDS2, O95674); CDP-diacylglycerol--glycerol-3-phosphate 3-phosphatidyltransferase, mitochondrial (PGS1, Q32NB8); Phosphatidylglycerophosphatase and protein-tyrosine phosphatase 1 (PTPMT1, Q8WUK0); Cardiolipin synthase (CRLS1, Q9UJA2); Glycerol-3-phosphate acyltransferase

Genes in the diagram:
GPAM

Metabolites:
Anteisotridecanoyl-CoA; CDP-DG(a-13:0/a-13:0); CDP-DG(i-15:0/i-15:0); Coenzyme A; Cytidine monophosphate; Cytidine triphosphate; Dihydroxyacetone phosphate; Glycerol 3-phosphate; Hydrogen Ion; LysoPA(a-13:0/0:0); NAD; NADH; PA(a-13:0/a-13:0); PG(16:0/16:0); PGP(a-13:0/a-13:0); Phosphate; Pyrophosphate; Water

References:
PMID 16678169, PMID 21173190, PMID 22409430, PMID 16460752, PMID 24549054, PMID 7772607, PMID 14702039, PMID 17974005